Fatty acid biosynthesis in Saccharomyces cerevisiae
Subsystem of S. cerevisiae genome-scale model (bheavner/yeast_models), a genome-scale metabolic model of Saccharomyces cerevisiae. It holds 6 reactions and 5 genes.

1. Long-chain-fatty-acid--CoA ligase 2 (FAA2), EC 6.2.1.3
   ATP + CoA + long-chain carboxylate <-> acyl CoAs + AMP + diphosphate  (cytoplasm)
   Genes: FAA2 [YER015W]

2. Long-chain-fatty-acid--CoA ligase 3 (FAA3), EC 6.2.1.3
   ATP + CoA + long-chain carboxylate <-> acyl CoAs + AMP + diphosphate  (cytoplasm)
   Genes: FAA3 [YIL009W]

3. Long-chain-fatty-acid--CoA ligase 1 (FAA1), EC 6.2.1.3
   ATP + CoA + long-chain carboxylate <-> acyl CoAs + AMP + diphosphate  (cytoplasm)
   Genes: FAA1 [YOR317W]

4. Long-chain-fatty-acid--CoA ligase 4 (FAA4), EC 6.2.1.3
   ATP + CoA + long-chain carboxylate <-> acyl CoAs + AMP + diphosphate  (cytoplasm)
   Genes: FAA4 [YMR246W]

5. Acetyl-CoA acetyltransferase (ERG10_1), EC 2.3.1.9
   2 acetyl-CoA <-> acetoacetyl-CoA + CoA  (cytoplasm)
   Genes: ERG10 [YPL028W]

6. Acetyl-CoA acetyltransferase (ERG10_2), EC 2.3.1.9
   2 acetyl-CoA <-> acetoacetyl-CoA + CoA  (mitochondrion)
   Genes: ERG10 [YPL028W]

Genes: FAA2, FAA3, FAA1, FAA4, ERG10